One subsystem of blankName (saracardoso/Metabolic_Models), a genome-scale metabolic model of Homo sapiens: 455 reactions and 65 genes (part 2 of 3).

- FAD + H2O + lauroyl-CoA => (S)-3-hydroxydodecanoyl-CoA + FADH2 in the mitochondria. Fatty Acid Beta Oxidation (C12->Ohc12), Mitochondrial, encoded by ACADM and ECHS1. PMID 1730577.
- (S)-3-hydroxydodecanoyl-CoA [mitochondria] <=> (S)-3-hydroxydodecanoyl-CoA [cytosol]. Transport of (S)-3-Hydroxydodecanoyl Coenzyme A from Mitochondria into the Cytosol, encoded by DBI. PMID 20511713, 11859412, 16908521, 8001684. MetaNetX MNXR100585.
- FAD + H2O + myristoyl-CoA => (S)-3-hydroxytetradecanoyl-CoA + FADH2 in the mitochondria. Fatty Acid Beta Oxidation (C14->C14Oh), Mitochondrial, encoded by ACADVL and HADHA. PMID 11427448.
- (S)-3-hydroxytetradecanoyl-CoA [mitochondria] <=> (S)-3-hydroxytetradecanoyl-CoA [cytosol]. Transport of (S)-3-Hydroxytetradecanoyl Coenzyme A from Mitochondria into the Cytosol, encoded by DBI. PMID 20511713, 11859412, 16908521, 8001684. MetaNetX MNXR100743.
- FAD + H2O + palmitoyl-CoA => FADH2 + 3-Hydroxyhexadecanoyl Coenzyme A in the mitochondria. Fatty Acid Beta Oxidation (C16->C16Oh), Mitochondrial, encoded by ACADVL and HADHA. PMID 9510849, 10657369.
- 3-Hydroxyhexadecanoyl Coenzyme A [mitochondria] <=> 3-Hydroxyhexadecanoyl Coenzyme A [cytosol]. Transport of 3-Hydroxyhexadecanoylcoa from Mitochondria into the Cytosol, encoded by DBI. PMID 20511713, 11859412, 16908521, 8001684. MetaNetX MNXR100586.
- FAD + H2O + stearoyl-CoA => FADH2 + (S)-3-Hydroxyoctadecanoyl Coenzyme A in the mitochondria. Fatty Acid Beta Oxidation (C18->C18Oh), Mitochondrial, encoded by ACADVL and HADHA. PMID 11751554.
- (S)-3-Hydroxyoctadecanoyl Coenzyme A [mitochondria] <=> (S)-3-Hydroxyoctadecanoyl Coenzyme A [cytosol]. Transport of (S)-3-Hydroxyoctadecanoyl Coenzyme A from Mitochondria into the Cytosol, encoded by DBI. PMID 20511713, 11859412, 16908521, 8001684.
- CoA + dihomo-gamma-linolenoyl-CoA + FAD + H2O + NAD+ => acetyl-CoA + FADH2 + gamma-linolenoyl-CoA + H+ + NADH in the mitochondria. Beta Oxidation of Fatty Acid (EC 4.2.1.74), encoded by ACADM or ACADS. MetaNetX MNXR99339.
- 5 CoA + gamma-linolenoyl-CoA + 5 H2O + 5 NAD+ + 2 O2 => 5 acetyl-CoA + 5 H+ + 2 H2O2 + 5 NADH + octanoyl-CoA in the mitochondria. Beta Oxidation of Fatty Acid (EC 4.2.1.74), encoded by ACADM or ACADS. MetaNetX MNXR99326.
- CoA + FAD + gamma-linolenoyl-CoA + H2O + NAD+ => acetyl-CoA + FADH2 + H+ + NADH + 4,7,10-Hexadecatrienoyl Coenzyme A in the mitochondria. Fatty Acid Beta Oxidation (C18:3->C16:3), Mitochondrial, encoded by ACADVL and HADHA and HADHB. PMID 20195903, 20490924, 17143551.
- FAD + 4,7,10-Hexadecatrienoyl Coenzyme A => FADH2 + 2,4,7,10-Hexadecatetraenoyl Coenzyme A in the mitochondria. Fatty Acid Beta Oxidation (C16:3->C16:4), Mitochondrial, encoded by ACADVL. PMID 17374501.
- H+ + NADPH + 2,4,7,10-Hexadecatetraenoyl Coenzyme A => NADP+ + 3,7,10-Hexadecatrienoyl Coenzyme A in the mitochondria. Fatty Acid Beta Oxidation (C16:4->C16:3), Mitochondrial, encoded by DECR1. PMID 7818482.
- 3,7,10-Hexadecatrienoyl Coenzyme A => 2,7,10-Hexadecatrienoyl Coenzyme A in the mitochondria. Isomerization (C16:3), Mitochondrial, encoded by ECI1. PMID 15351645.
- CoA + H2O + NAD+ + 2,7,10-Hexadecatrienoyl Coenzyme A => acetyl-CoA + H+ + NADH + 5,8-Tetradecadienoyl Coenzyme A in the mitochondria. Fatty Acid Beta Oxidation (C16:3->C14:2), Mitochondrial, encoded by HADHA and HADHB. PMID 20195903, 20490924, 17143551.
- CoA + FAD + H2O + NAD+ + 5,8-Tetradecadienoyl Coenzyme A => acetyl-CoA + FADH2 + H+ + NADH + 3,6-Dodecadienoyl Coenzyme A in the mitochondria. Fatty Acid Beta Oxidation (C14:2->C12:2), Mitochondrial, encoded by ACADVL and HADHA and HADHB. PMID 20195903, 20490924, 17143551.
- 3,6-Dodecadienoyl Coenzyme A => 2,6-Dodecadienoyl Coenzyme A in the mitochondria. Isomerization (C12:2), Mitochondrial, encoded by ECI1. PMID 15351645.
- CoA + H2O + NAD+ + 2,6-Dodecadienoyl Coenzyme A => 4-cis-decenoyl-CoA + acetyl-CoA + H+ + NADH in the mitochondria. Fatty Acid Beta Oxidation (C12:2->C10:1), Mitochondrial, encoded by ECHS1 and HADH and ACAA2. PMID 20195903, 20490924, 17143551.
- 4-cis-decenoyl-CoA + O2 => 2-trans-4-cis-decadienoyl-CoA + H2O2 in the mitochondria. Acyl Coenzyme A Oxidase (EC 1.3.3.6), encoded by ACOX1. PMID 11356164, 7775433.
- 2-trans-4-cis-decadienoyl-CoA + H+ + NADPH => NADP+ + trans-3-decenoyl-CoA in the mitochondria. Reduction (C10:2->C10:1), Mitochondrial, encoded by DECR1. PMID 7818482.
- (8Z,11Z,14Z,17Z)-eicosatetraenoyl-CoA + CoA + FAD + H2O + NAD+ => (6Z,9Z,12Z,15Z)-octadecatetraenoyl-CoA + acetyl-CoA + FADH2 + H+ + NADH in the mitochondria. Beta Oxidation Fatty Acid (EC 4.2.1.74), encoded by ACADM or ACADS. MetaNetX MNXR99341.
- (6Z,9Z,12Z,15Z)-octadecatetraenoyl-CoA + 5 CoA + FAD + 5 H2O + 5 NAD+ => 5 acetyl-CoA + FADH2 + 5 H+ + 5 NADH + octanoyl-CoA in the mitochondria. Beta Oxidation of Fatty Acid (EC 4.2.1.74), encoded by ACADM or ACADS. MetaNetX MNXR99330.
- (6Z,9Z,12Z,15Z)-octadecatetraenoyl-CoA + CoA + FAD + H2O + NAD+ => acetyl-CoA + FADH2 + H+ + NADH + 4,7,10,13-Hexadecatetraenoyl Coenzyme A in the mitochondria. Fatty Acid Beta Oxidation (C18:4->C16:4), Mitochondrial, encoded by ACADVL and HADHA and HADHB. PMID 20195903, 20490924, 17143551.
- FAD + 4,7,10,13-Hexadecatetraenoyl Coenzyme A => FADH2 + 2,4,7,10,13-Hexadecapentaenoyl Coenzyme A in the mitochondria. Fatty Acid Beta Oxidation (C16:4->C16:5), Mitochondrial, encoded by ACADVL. PMID 17374501.
- H+ + NADPH + 2,4,7,10,13-Hexadecapentaenoyl Coenzyme A => NADP+ + 3,7,10,13-Hexadecatetraenoyl Coenzyme A in the mitochondria. Fatty Acid Beta Oxidation (C16:5->C16:4), Mitochondrial, encoded by DECR1. PMID 7818482.
- 3,7,10,13-Hexadecatetraenoyl Coenzyme A => 2,7,10,13-Hexadecatetraenoyl Coenzyme A in the mitochondria. Isomerization (C16:4), Mitochondrial, encoded by ECI1. PMID 15351645.
- CoA + H2O + NAD+ + 2,7,10,13-Hexadecatetraenoyl Coenzyme A => acetyl-CoA + H+ + NADH + 5,8,11-Tetradecatrienoyl Coenzyme A in the mitochondria. Fatty Acid Beta Oxidation (C16:4->C14:3), Mitochondrial, encoded by HADHA and HADHB. PMID 20195903, 20490924, 17143551.
- (7Z,10Z,13Z,16Z)-docosatetraenoyl-CoA + CoA + FAD + H2O + NAD+ => acetyl-CoA + arachidonyl-CoA + FADH2 + H+ + NADH in the mitochondria. Beta Oxidation of Long Chain Fatty Acid (EC 4.2.1.74), encoded by ACADM or ACADS. MetaNetX MNXR99349.
- arachidonyl-CoA + 9 CoA + 5 FAD + 9 H2O + 9 NAD+ => 10 acetyl-CoA + 5 FADH2 + 9 H+ + 9 NADH in the mitochondria. Beta Oxidation of Long Chain Fatty Acid (EC 1.3.99.3), encoded by ACADM or ACADS. PMID 2565344, 3035565. MetaNetX MNXR99340.
- (4Z,7Z,10Z,13Z,16Z)-docosapentaenoyl-CoA + CoA + H2O + NAD+ + O2 => (5Z,8Z,11Z,14Z,17Z)-eicosapentaenoyl-CoA + acetyl-CoA + H+ + H2O2 + NADH in the mitochondria. Beta Oxidation of Long Chain Fatty Acid (EC 4.2.1.74), encoded by ACADM or ACADS. MetaNetX MNXR99352.
- (5Z,8Z,11Z,14Z,17Z)-eicosapentaenoyl-CoA + CoA + H2O + NAD+ => (6Z,9Z,12Z,15Z)-octadecatetraenoyl-CoA + acetyl-CoA + H+ + NADH in the mitochondria. Beta Oxidation of Fatty Acid (EC 4.2.1.74), encoded by ACADM or ACADS. MetaNetX MNXR99344.
- (4Z,7Z,10Z,13Z,16Z,19Z)-docosahexaenoyl-CoA + CoA + H2O + NAD+ => (5Z,8Z,11Z,14Z,17Z)-eicosapentaenoyl-CoA + acetyl-CoA + H+ + NADH in the mitochondria. Beta Oxidation of Long Chain Fatty Acid (EC 4.2.1.74), encoded by ACADM or ACADS. PMID 2565344, 3035565. MetaNetX MNXR99356.
- (15Z)-tetracosenoyl-CoA + 3 CoA + 3 H2O + 3 NAD+ + 3 O2 => 3 acetyl-CoA + 3 H+ + 3 H2O2 + 3 NADH + oleoyl-CoA in the peroxisome. Beta Oxidation of Long Chain Fatty Acid (EC 4.2.1.74), encoded by (ACAA1 and HSD17B4 and ACOX1) or (ACAA1 and EHHADH and ACOX1). MetaNetX MNXR99361.
- 3-oxo-all-cis-6,9,12,15,18-tetracosapentaenoyl-CoA + CoA + 2 H+ <=> acetyl-CoA + (7Z,10Z,13Z,16Z)-docosatetraenoyl-CoA in the peroxisome. Acetyl Coenzyme A C-Acyltransferase (EC 2.3.1.16), encoded by ACAA1. PMID 11734209.
- CoA + H2O + NAD+ + O2 + (7Z,10Z,13Z,16Z)-docosatetraenoyl-CoA => acetyl-CoA + arachidonyl-CoA + H+ + H2O2 + NADH in the peroxisome. Beta Oxidation of Long Chain Fatty Acid (EC 4.2.1.74), encoded by (ACAA1 and HSD17B4 and ACOX1) or (ACAA1 and EHHADH and ACOX1). MetaNetX MNXR99350.
- arachidonyl-CoA + L-carnitine => CoA + arachidonyl-carnitine in the peroxisome. Palmitoyl Coenzyme A:L-Carnitine O-Palmitoyltransferase (EC 2.3.1.21), encoded by CPT1A and CPT2. PMID 1735445, 1988962, 2355017, 6361812, 7892212. MetaNetX MNXR96400. Closed in the default model.
- (9Z,12Z,15Z,18Z)-tetracosatetraenoyl-CoA + CoA + H2O + NAD+ + O2 => acetyl-CoA + H+ + H2O2 + NADH + (7Z,10Z,13Z,16Z)-docosatetraenoyl-CoA in the peroxisome. Beta Oxidation of Long Chain Fatty Acid (EC 4.2.1.74), encoded by (ACAA1 and HSD17B4 and ACOX1) or (ACAA1 and EHHADH and ACOX1). MetaNetX MNXR99363.
- (9Z,12Z,15Z,18Z,21Z)-tetracosapentaenoyl-CoA + CoA + H2O + NAD+ + O2 => acetyl-CoA + H+ + H2O2 + NADH + (7Z,10Z,13Z,16Z,19Z)-docosapentaenoyl-CoA in the peroxisome. Beta Oxidation of Long Chain Fatty Acid (EC 4.2.1.74), encoded by (ACAA1 and HSD17B4 and ACOX1) or (ACAA1 and EHHADH and ACOX1). MetaNetX MNXR99364.
- (6Z,9Z,12Z,15Z,18Z)-tetracosapentaenoyl-CoA + CoA + H2O + NAD+ + O2 => (4Z,7Z,10Z,13Z,16Z)-docosapentaenoyl-CoA + acetyl-CoA + H+ + H2O2 + NADH in the peroxisome. Beta Oxidation of Long Chain Fatty Acid (EC 4.2.1.74), encoded by (ACAA1 and HSD17B4 and ACOX1) or (ACAA1 and EHHADH and ACOX1). MetaNetX MNXR99365.
- (4Z,7Z,10Z,13Z,16Z)-docosapentaenoyl-CoA + CoA + H2O + NAD+ + O2 => acetyl-CoA + H+ + H2O2 + NADH + (5Z,8Z,11Z,14Z,17Z)-eicosapentaenoyl-CoA in the peroxisome. Beta Oxidation of Long Chain Fatty Acid (EC 4.2.1.74), encoded by (ACAA1 and HSD17B4 and ACOX1) or (ACAA1 and EHHADH and ACOX1). MetaNetX MNXR99352.
- CoA + H2O + NAD+ + (5Z,8Z,11Z,14Z,17Z)-eicosapentaenoyl-CoA => acetyl-CoA + H+ + NADH + (6Z,9Z,12Z,15Z)-octadecatetraenoyl-CoA in the peroxisome. Beta Oxidation of Long Chain Fatty Acid (EC 4.2.1.74), encoded by (ACAA1 and EHHADH and ACOX1) or (ACAA1 and HSD17B4 and ACOX1). MetaNetX MNXR99344.
- 5 CoA + 5 H2O + 5 NAD+ + O2 + (6Z,9Z,12Z,15Z)-octadecatetraenoyl-CoA => 5 acetyl-CoA + 5 H+ + H2O2 + 5 NADH + octanoyl-CoA in the peroxisome. Beta Oxidation of Long Chain Fatty Acid (EC 4.2.1.74), encoded by (ACAA1 and HSD17B4 and ACOX1) or (ACAA1 and EHHADH and ACOX1). MetaNetX MNXR99331.
- CoA + H2O + NAD+ + O2 + octanoyl-CoA => acetyl-CoA + H+ + H2O2 + hexanoyl-CoA + NADH in the peroxisome. Fatty Acid Beta Oxidation (C8->C6), Peroxisomal, encoded by ACAA1 and EHHADH and HSD17B4 and ACOX1. PMID 11411544.
- CoA + H2O + hexanoyl-CoA + NAD+ + O2 => acetyl-CoA + butyryl-CoA + H+ + H2O2 + NADH in the peroxisome. Fatty Acid Beta Oxidation (C6->C4), Peroxisomal, encoded by ACAA1 and EHHADH and HSD17B4 and ACOX1. PMID 11356164.
- H2O + hexanoyl-CoA => CoA + H+ + Hexanoate (N-C6:0) in the peroxisome. Acylcoa Hydrolase, Peroxisome, no gene assigned. Closed in the default model.
- CoA + H2O + NAD+ + O2 + (6Z,9Z,12Z,15Z)-octadecatetraenoyl-CoA => acetyl-CoA + H+ + H2O2 + NADH + 4,7,10,13-Hexadecatetraenoyl Coenzyme A in the peroxisome. Fatty Acid Beta Oxidation (C18:4->C16:4), Peroxisomal, encoded by ACAA1 and EHHADH and HSD17B4 and ACOX1. PMID 20558530.
- O2 + 4,7,10,13-Hexadecatetraenoyl Coenzyme A => H2O2 + 2,4,7,10,13-Hexadecapentaenoyl Coenzyme A in the peroxisome. Fatty Acid Beta Oxidation (C16:4->C16:5), Peroxisomal, encoded by ACOX1. PMID 18536048, 17458872.
- H+ + NADPH + 2,4,7,10,13-Hexadecapentaenoyl Coenzyme A => NADP+ + 3,7,10,13-Hexadecatetraenoyl Coenzyme A in the peroxisome. Fatty Acid Beta Oxidation (C16:5->C16:4), Peroxisomal, encoded by DECR2. PMID 11514237.
- 3,7,10,13-Hexadecatetraenoyl Coenzyme A => 2,7,10,13-Hexadecatetraenoyl Coenzyme A in the peroxisome. Isomerization (C16:4), Peroxisomal, encoded by EHHADH or ECI2. PMID 1495956, 2303409, 10419495, 3582650.
- CoA + H2O + NAD+ + 2,7,10,13-Hexadecatetraenoyl Coenzyme A => acetyl-CoA + H+ + NADH + 5,8,11-Tetradecatrienoyl Coenzyme A in the peroxisome. Fatty Acid Beta Oxidation (C16:4->C14:3), Peroxisomal, encoded by ACAA1 and EHHADH and HSD17B4. PMID 7876265, 20558530.
- CoA + H2O + NAD+ + O2 + 5,8,11-Tetradecatrienoyl Coenzyme A => acetyl-CoA + H+ + H2O2 + NADH + 3,6,9-Dodecatrienoyl Coenzyme A in the peroxisome. Fatty Acid Beta Oxidation (C14:3->C12:3), Peroxisomal, encoded by ACAA1 and EHHADH and HSD17B4 and ACOX1. PMID 20558530.
- 3,6,9-Dodecatrienoyl Coenzyme A => 2,6,9-Dodecatrienoyl Coenzyme A in the peroxisome. Isomerization (C12:3), Peroxisomal, encoded by EHHADH or ECI2. PMID 1495956, 2303409, 10419495, 3582650.
- CoA + H2O + NAD+ + 2,6,9-Dodecatrienoyl Coenzyme A => acetyl-CoA + H+ + NADH + 4,7-Decadienoyl Coenzyme A in the peroxisome. Fatty Acid Beta Oxidation (C12:3->C10:2), Peroxisomal, encoded by ACAA1 and EHHADH and HSD17B4. PMID 20558530, 20064629.
- O2 + 4,7-Decadienoyl Coenzyme A => H2O2 + 2,4,7-Decatrienoyl Coenzyme A in the peroxisome. Fatty Acid Beta Oxidation (C10:2->C10:3), Peroxisomal, encoded by ACOX1. PMID 18536048, 17458872.
- H+ + NADPH + 2,4,7-Decatrienoyl Coenzyme A => NADP+ + 3,7-Decadienoyl Coenzyme A in the peroxisome. Fatty Acid Beta Oxidation (C10:3->C10:2), Peroxisomal, encoded by DECR2. PMID 11514237.
- 3,7-Decadienoyl Coenzyme A => 2,7-Decadienoyl Coenzyme A in the peroxisome. Isomerization (C10:2), Peroxisomal, encoded by EHHADH or ECI2. PMID 1495956, 2303409, 10419495, 3582650.
- CoA + H2O + NAD+ + 2,7-Decadienoyl Coenzyme A => acetyl-CoA + H+ + NADH + 5-Octenoyl Coenzyme A in the peroxisome. Fatty Acid Beta Oxidation (C10:2->C8:1), Peroxisomal, encoded by ACAA1 and EHHADH and HSD17B4. PMID 20558530.
- CoA + H2O + NAD+ + O2 + 5-Octenoyl Coenzyme A => acetyl-CoA + H+ + H2O2 + NADH + 3-Hexenoyl Coenzyme A in the peroxisome. Fatty Acid Beta Oxidation (C8:1->C6:1), Peroxisomal, encoded by ACAA1 and EHHADH and HSD17B4 and ACOX1. PMID 20558530.
- 3-Hexenoyl Coenzyme A => (2E)-hexenoyl-CoA in the peroxisome. Isomerization (C6:1), Peroxisomal, encoded by EHHADH or ECI2. PMID 1495956, 2303409, 10419495, 3582650.
- (2E)-hexenoyl-CoA + CoA + H2O + NAD+ => acetyl-CoA + butyryl-CoA + H+ + NADH in the peroxisome. Fatty Acid Beta Oxidation (C6:1->C4:0), Peroxisomal, encoded by ACAA1 and EHHADH and HSD17B4. PMID 20064629.
- (4Z,7Z,10Z,13Z,16Z)-docosapentaenoyl-CoA + O2 => H2O2 + 2,4,7,10,13,16-Docosahexenoyl Coenzyme A in the peroxisome. Fatty Acid Beta Oxidation (C22:5->C22:6), Peroxisomal, encoded by ACOX1. PMID 18536048, 17458872.
- H+ + NADPH + 2,4,7,10,13,16-Docosahexenoyl Coenzyme A => NADP+ + 3,7,10,13,16-Docosapentenoyl Coenzyme A in the peroxisome. Fatty Acid Beta Oxidation (C22:6->C22:5), Peroxisomal, encoded by DECR2. PMID 11514237.
- 3,7,10,13,16-Docosapentenoyl Coenzyme A => 2,7,10,13,16-Docosapentenoyl Coenzyme A in the peroxisome. Isomerization (C22:5), Peroxisomal, encoded by EHHADH or ECI2. PMID 1495956, 2303409, 10419495, 3582650.
- CoA + H2O + NAD+ + 2,7,10,13,16-Docosapentenoyl Coenzyme A => acetyl-CoA + H+ + NADH + 5,8,11,14-Eicosatetraenoyl Coenzyme A in the peroxisome. Fatty Acid Beta Oxidation (C22:5->C20:4), Peroxisomal, encoded by ACAA1 and EHHADH and HSD17B4. PMID 20064629.
- O2 + 5,8,11,14-Eicosatetraenoyl Coenzyme A => H2O2 + 2,5,8,11,14-Eicosapentaenoyl Coenzyme A in the peroxisome. Fatty Acid Beta Oxidation (C20:4->C20:5), Peroxisomal, encoded by ACOX1. PMID 18536048, 17458872.
- CoA + H2O + NAD+ + 2,5,8,11,14-Eicosapentaenoyl Coenzyme A => acetyl-CoA + H+ + NADH + 3,6,9,12-Octadecatetraenoyl Coenzyme A in the peroxisome. Fatty Acid Beta Oxidation (C20:5->C18:4), Peroxisomal, encoded by ACAA1 and EHHADH and HSD17B4. PMID 20064629.
- 3,6,9,12-Octadecatetraenoyl Coenzyme A => 2,6,9,12-Octadecatetraenoyl Coenzyme A in the peroxisome. Isomerization (C18:4), Peroxisomal, encoded by EHHADH or ECI2. PMID 1495956, 2303409, 10419495, 3582650.
- CoA + H2O + NAD+ + 2,6,9,12-Octadecatetraenoyl Coenzyme A => acetyl-CoA + H+ + NADH + 4,7,10-Hexadecatrienoyl Coenzyme A in the peroxisome. Fatty Acid Beta Oxidation (C18:4->C16:3), Peroxisomal, encoded by ACAA1 and EHHADH and HSD17B4. PMID 20064629.
- O2 + 4,7,10-Hexadecatrienoyl Coenzyme A => H2O2 + 2,4,7,10-Hexadecatetraenoyl Coenzyme A in the peroxisome. Fatty Acid Beta Oxidation (C16:3->C16:4), Peroxisomal, encoded by ACOX1. PMID 18536048, 17458872.
- H+ + NADPH + 2,4,7,10-Hexadecatetraenoyl Coenzyme A => NADP+ + 3,7,10-Hexadecatrienoyl Coenzyme A in the peroxisome. Fatty Acid Beta Oxidation (C16:4->C16:3), Peroxisomal, encoded by DECR2. PMID 11514237.
- 3,7,10-Hexadecatrienoyl Coenzyme A => 2,7,10-Hexadecatrienoyl Coenzyme A in the peroxisome. Isomerization (C16:3), Peroxisomal, encoded by EHHADH or ECI2. PMID 1495956, 2303409, 10419495, 3582650.
- CoA + H2O + NAD+ + 2,7,10-Hexadecatrienoyl Coenzyme A => acetyl-CoA + H+ + NADH + 5,8-Tetradecadienoyl Coenzyme A in the peroxisome. Fatty Acid Beta Oxidation (C16:3->C14:2), Peroxisomal, encoded by ACAA1 and EHHADH and HSD17B4. PMID 20558530.
- CoA + H2O + NAD+ + O2 + 5,8-Tetradecadienoyl Coenzyme A => acetyl-CoA + H+ + H2O2 + NADH + 3,6-Dodecadienoyl Coenzyme A in the peroxisome. Fatty Acid Beta Oxidation (C14:2->C12:2), Peroxisomal, encoded by ACAA1 and EHHADH and HSD17B4 and ACOX1. PMID 20558530.
- 3,6-Dodecadienoyl Coenzyme A => 2,6-Dodecadienoyl Coenzyme A in the peroxisome. Isomerization (C12:2), Peroxisomal, encoded by EHHADH or ECI2. PMID 1495956, 2303409, 10419495, 3582650.
- CoA + H2O + NAD+ + 2,6-Dodecadienoyl Coenzyme A => 4-cis-decenoyl-CoA + acetyl-CoA + H+ + NADH in the peroxisome. Fatty Acid Beta Oxidation (C12:2->C10:1), Peroxisomal, encoded by ACAA1 and EHHADH and HSD17B4. PMID 20558530.
- 4-cis-decenoyl-CoA + FAD => 2-trans-4-cis-decadienoyl-CoA + FADH2 in the peroxisome. RE1519X (EC 1.3.99.13), encoded by ACOX3 or ACOX1. PMID 10407780, 11356167, 8973539. Closed in the default model.
- 2-trans-4-cis-decadienoyl-CoA + H+ + NADPH => NADP+ + trans-3-decenoyl-CoA in the peroxisome. Fatty Acid Beta Oxidation (C10:2->C10:1), Peroxisomal, encoded by DECR2. PMID 11514237. Closed in the default model.
- 4-cis-decenoyl-CoA + O2 => 2-trans-4-cis-decadienoyl-CoA + H2O2 in the peroxisome. Fatty Acid Beta Oxidation (C10:1->C10:2), Peroxisomal, encoded by ACOX1. PMID 18536048, 17458872. Closed in the default model.
- (6Z,9Z,12Z,15Z,18Z,21Z)-tetracosahexaenoyl-CoA + CoA + H2O + NAD+ + O2 => (4Z,7Z,10Z,13Z,16Z,19Z)-docosahexaenoyl-CoA + acetyl-CoA + H+ + H2O2 + NADH in the peroxisome. Beta Oxidation of Long Chain Fatty Acid (EC 4.2.1.74), encoded by (ACAA1 and HSD17B4 and ACOX1) or (ACAA1 and EHHADH and ACOX1). MetaNetX MNXR99366.
- (4Z,7Z,10Z,13Z,16Z,19Z)-docosahexaenoyl-CoA + CoA + H2O + NAD+ => acetyl-CoA + H+ + NADH + (5Z,8Z,11Z,14Z,17Z)-eicosapentaenoyl-CoA in the peroxisome. Beta Oxidation of Long Chain Fatty Acid (EC 4.2.1.74), encoded by (ACAA1 and HSD17B4 and ACOX1) or (ACAA1 and EHHADH and ACOX1). MetaNetX MNXR99356.
- CoA + H2O + hexacosanoyl-CoA + NAD+ + O2 => acetyl-CoA + H+ + H2O2 + NADH + tetracosanoyl-CoA in the peroxisome. Beta Oxidation of Long Chain Fatty Acid (EC 4.2.1.74), encoded by (ACAA1 and HSD17B4 and ACOX1) or (ACAA1 and EHHADH and ACOX1). MetaNetX MNXR99367.
- 2 CoA + 2 H2O + 2 NAD+ + 2 O2 + tetracosanoyl-CoA => 2 acetyl-CoA + eicosanoyl-CoA + 2 H+ + 2 H2O2 + 2 NADH in the peroxisome. Beta Oxidation of Long Chain Fatty Acid (EC 4.2.1.74), encoded by (ACAA1 and HSD17B4 and ACOX1) or (ACAA1 and EHHADH and ACOX1). MetaNetX MNXR99359.
- CoA + eicosanoyl-CoA + H2O + NAD+ + O2 => acetyl-CoA + H+ + H2O2 + NADH + stearoyl-CoA in the peroxisome. Beta Oxidation of Long Chain Fatty Acid (EC 4.2.1.74), encoded by (ACAA1 and HSD17B4 and ACOX1) or (ACAA1 and EHHADH and ACOX1). MetaNetX MNXR99337.
- CoA + H2O + NAD+ + O2 + stearoyl-CoA => acetyl-CoA + H+ + H2O2 + NADH + palmitoyl-CoA in the peroxisome. Beta Oxidation of Long Chain Fatty Acid (EC 2.3.1.16), encoded by (ACAA1 and HSD17B4 and ACOX1) or (ACAA1 and EHHADH and ACOX1). MetaNetX MNXR99314.
- 4 CoA + 4 H2O + 4 NAD+ + 4 O2 + palmitoyl-CoA => 4 acetyl-CoA + 4 H+ + 4 H2O2 + 4 NADH + octanoyl-CoA in the peroxisome. Beta Oxidation of Long Chain Fatty Acid (EC 4.2.1.74), encoded by (ACAA1 and HSD17B4 and ACOX1) or (ACAA1 and EHHADH and ACOX1). MetaNetX MNXR99298.
- L-carnitine + palmitoyl-CoA => CoA + L-palmitoylcarnitine in the peroxisome. Palmitoyl Coenzyme A:L-Carnitine O-Palmitoyltransferase (EC 2.3.1.21), encoded by CPT1A and CPT2. PMID 1735445, 1988962, 2355017, 6361812, 7892212. MetaNetX MNXR96384. Closed in the default model.
- CoA + H2O + NAD+ + O2 + palmitoyl-CoA => acetyl-CoA + H+ + H2O2 + myristoyl-CoA + NADH in the peroxisome. Fatty Acid Beta Oxidation (C16->C14), Peroxisomal, encoded by ACAA1 and EHHADH and HSD17B4 and ACOX1. PMID 11411544, 7876265. MetaNetX MNXR99296.
- CoA + H2O + myristoyl-CoA + NAD+ + O2 => acetyl-CoA + H+ + H2O2 + lauroyl-CoA + NADH in the peroxisome. Fatty Acid Beta Oxidation (C14->C12), Peroxisomal, encoded by ACAA1 and EHHADH and HSD17B4 and ACOX1. PMID 11411544. MetaNetX MNXR99283.
- CoA + H2O + lauroyl-CoA + NAD+ + O2 => acetyl-CoA + decanoyl-CoA + H+ + H2O2 + NADH in the peroxisome. Fatty Acid Beta Oxidation (C12->C10), Peroxisomal, encoded by ACAA1 and EHHADH and HSD17B4 and ACOX1. PMID 11411544. MetaNetX MNXR99274.
- CoA + decanoyl-CoA + H2O + NAD+ + O2 => acetyl-CoA + H+ + H2O2 + NADH + octanoyl-CoA in the peroxisome. Fatty Acid Beta Oxidation (C10->C8), Peroxisomal, encoded by ACAA1 and EHHADH and HSD17B4 and ACOX1. PMID 11411544. MetaNetX MNXR99263.
- CoA + H2O + NAD+ + O2 + tetracosanoyl-CoA => acetyl-CoA + docosanoyl-CoA + H+ + H2O2 + NADH in the peroxisome. Fatty Acid Beta Oxidation (C24->C22), Peroxisomal, encoded by ACAA1 and EHHADH and HSD17B4 and ACOX1. PMID 2117919.
- CoA + docosanoyl-CoA + H2O + NAD+ + O2 => acetyl-CoA + eicosanoyl-CoA + H+ + H2O2 + NADH in the peroxisome. Fatty Acid Beta Oxidation (C22->C20), Peroxisomal, encoded by ACAA1 and EHHADH and HSD17B4 and ACOX1. PMID 11124748.
- heptadecanoylcarnitine [cytosol] <=> heptadecanoylcarnitine [mitochondria]. Heptadecanoate Transport into the Mitochondria (EC 1.1.1.88), encoded by SLC25A20. PMID 14598172. MetaNetX MNXR100687.
- cholesterol + PC-LD pool => cholesterol-ester pool + 2-lysolecithin pool in the extracellular. Lecithin-Cholesterol Acyltransferase (EC 2.3.1.43), encoded by LCAT. PMID 11435418, 11966470. MetaNetX MNXR101020. Closed in the default model.
- (6Z,9Z)-octadecadienoylcarnitine [cytosol] <=> (6Z,9Z)-octadecadienoylcarnitine [mitochondria]. Transport into the Mitochondria (Carnitine) (EC 4.4.1.5), encoded by SLC25A20. MetaNetX MNXR101102.
- linoleic-carnitine [cytosol] <=> linoleic-carnitine [mitochondria]. Transport into the Mitochondria (Carnitine), encoded by SLC25A20. MetaNetX MNXR101106.
- gamma-linolenoylcarnitine [cytosol] <=> gamma-linolenoylcarnitine [mitochondria]. Transport into the Mitochondria (Carnitine), encoded by SLC25A20. MetaNetX MNXR101113.
- O-propanoylcarnitine [peroxisome] => O-propanoylcarnitine [cytosol]. Transport into the Cytosol from Peroxisome (Carnitine), no gene assigned. PMID 7654220. MetaNetX MNXR102418. Closed in the default model.
- O-propanoylcarnitine [cytosol] <=> O-propanoylcarnitine [mitochondria]. Transport into the Mitochondria from Cytosol (Carnitine), encoded by SLC25A20. PMID 7654220. MetaNetX MNXR102418.
- pentadecanoylcarnitine [cytosol] <=> pentadecanoylcarnitine [mitochondria]. Pentadecanoate Transport into the Mitochondria (EC 4.2.1.17), encoded by SLC25A20. PMID 14598172. MetaNetX MNXR103324.
- (6Z,9Z,12Z,15Z)-octadecatetraenoylcarnitine [cytosol] <=> (6Z,9Z,12Z,15Z)-octadecatetraenoylcarnitine [mitochondria]. Transport into the Mitochondria (Carnitine) (EC 2.4.99.7), encoded by SLC25A20. MetaNetX MNXR104603.
- (9Z,12Z,15Z,18Z,21Z)-tetracosapentaenoylcarnitine [cytosol] <=> (9Z,12Z,15Z,18Z,21Z)-tetracosapentaenoylcarnitine [mitochondria]. Transport into the Mitochondria (Carnitine), encoded by SLC25A20. MetaNetX MNXR104786.
- (6Z,9Z,12Z,15Z,18Z)-tetracosapentaenoylcarnitine [cytosol] <=> (6Z,9Z,12Z,15Z,18Z)-tetracosapentaenoylcarnitine [mitochondria]. Transport into the Mitochondria (Carnitine) (EC 3.6.1.15), encoded by SLC25A20. MetaNetX MNXR104790.
- (9Z,12Z,15Z,18Z)-tetracosatetraenoylcarnitine [cytosol] <=> (9Z,12Z,15Z,18Z)-tetracosatetraenoylcarnitine [mitochondria]. Transport into the Mitochondria (Carnitine), encoded by SLC25A20. MetaNetX MNXR104794.
- (5Z,8Z,11Z,14Z,17Z)-eicosapentaenoylcarnitine [cytosol] <=> (5Z,8Z,11Z,14Z,17Z)-eicosapentaenoylcarnitine [mitochondria]. Transport into the Mitochondria (Carnitine) (EC 1.11.1.7), encoded by SLC25A20. MetaNetX MNXR104904.
- tetradecenoylcarnitine(5) [cytosol] <=> tetradecenoylcarnitine(5) [mitochondria]. Transport into the Mitochondria (Carnitine) (EC 2.7.1.28), encoded by SLC25A20. MetaNetX MNXR104751.
- L-carnitine + linoleoyl-CoA => CoA + linoleic-carnitine in the peroxisome. Palmitoyl Coenzyme A:L-Carnitine O-Palmitoyltransferase (EC 2.3.1.21), encoded by CPT1A and CPT2. PMID 1735445, 1988962, 2355017, 6361812, 7892212. MetaNetX MNXR101105. Closed in the default model.
- ATP + CoA + palmitolate => AMP + PPi + (2E)-hexadecenoyl-CoA in the endoplasmic reticulum. Long-Chain-Fatty-Acid---Coa Ligase (EC 6.2.1.3), encoded by ACSL4 or ACSL3 or ACSBG2 or SLC27A2 or ACSL1 or ACSL6 or ACSL5. PMID 8584017. MetaNetX MNXR105452. Closed in the default model.
- ATP + CoA + palmitolate => AMP + PPi + (2E)-hexadecenoyl-CoA in the cytosol. Long-Chain-Fatty-Acid---Coa Ligase (EC 6.2.1.3), encoded by ACSL4 or ACSL3 or ACSBG2 or SLC27A2 or ACSL1 or ACSL6 or ACSL5. PMID 8584017. MetaNetX MNXR105452.
- ATP + CoA + 8 H+ + stearidonic acid => AMP + PPi + stearoyl-CoA in the endoplasmic reticulum. Long-Chain-Fatty-Acid---Coa Ligase (EC 6.2.1.3), encoded by ACSL4 or ACSL3 or ACSBG2 or SLC27A2 or ACSL1 or ACSL6 or ACSL5. PMID 8584017. Closed in the default model.
- ATP + CoA + linolenate => AMP + gamma-linolenoyl-CoA + PPi in the endoplasmic reticulum. Long-Chain-Fatty-Acid---Coa Ligase (EC 6.2.1.3), encoded by ACSL4 or ACSL3 or ACSBG2 or SLC27A2 or ACSL1 or ACSL6 or ACSL5. PMID 8584017. MetaNetX MNXR105453. Closed in the default model.
- 3-oxooleoyl-CoA + CoA => acetyl-CoA + palmitoleoyl-CoA in the mitochondria. Long-Chain-Acyl Coenzyme A Dehydrogenase (EC 2.3.1.86), encoded by (HADHB and ACAA2) or (ACAA1 and HADHB).
- FAD + linoleoyl-CoA => FADH2 + trans,cis,cis-2,9,12-octadecatrienoyl-CoA in the peroxisome. RE1516X (EC 1.3.99.13), encoded by ACOX3 or ACOX1. PMID 10407780, 11356167, 8973539. Closed in the default model.
- cis,cis-palmito-7,10-dienoyl-CoA + FAD => FADH2 + trans,cis,cis-2,7,10-hexadecatrienoyl-CoA in the peroxisome. RE1517X (EC 1.3.99.13), encoded by ACOX3 or ACOX1. PMID 10407780, 11356167, 8973539. Closed in the default model.
- cis,cis-myristo-5,8-dienoyl-CoA + FAD <=> FADH2 + trans-2-cis,cis-5,8-tetradecatrienoyl-CoA in the peroxisome. RE1518X (EC 1.3.99.13), encoded by ACOX3 or ACOX1. PMID 10407780, 11356167, 8973539.
- ATP + CoA + palmitolate => AMP + palmitoleoyl-CoA + PPi in the mitochondria. Long-Chain-Fatty-Acid- Coenzyme A Ligase (EC 6.2.1.3), encoded by ACSL4 or ACSL3 or ACSL1 or ACSL6 or ACSL5. PMID 10479480, 9784915.
- FAD + palmitoleoyl-CoA <=> FADH2 + trans,cis-hexadeca-2,9-dienoyl-CoA in the peroxisome. RE2913X (EC 1.3.99.3), encoded by ACOX3 or ACOX1. PMID 1047780, 11135616, 8973539.
- (7Z)-tetradecenoyl-CoA + FAD => FADH2 + trans,cis-myristo-2,7-dienoyl-CoA in the peroxisome. RE2914X (EC 1.3.99.3), encoded by ACOX3 or ACOX1. PMID 1047780, 11135616, 8973539. Closed in the default model.
- cis,cis-myristo-5,8-dienoyl-CoA + O2 => H2O2 + trans-2-cis,cis-5,8-tetradecatrienoyl-CoA in the mitochondria. Acyl Coenzyme A Oxidase (EC 1.3.3.6), encoded by ACOX1. PMID 10407780, 7775433.
- trans-2-cis,cis-5,8-tetradecatrienoyl-CoA <=> (3E,5Z,8Z)-Tetradecatrienoyl Coenzyme A in the mitochondria. Dodecenoyl Coenzyme A Isomerase (EC 5.3.3.8), encoded by EHHADH or ECI1 or ECI2. PMID 10407780, 7775433.
- (3E,5Z,8Z)-Tetradecatrienoyl Coenzyme A <=> Trans-2-Cis,Cis-4,8-Tetradecatrienoyl Coenzyme A in the mitochondria. RE3000M (EC 2.3.1.16), encoded by ECH1. PMID 10407780, 7775433.
- H+ + NADPH + Trans-2-Cis,Cis-4,8-Tetradecatrienoyl Coenzyme A <=> NADP+ + Trans-3-Cis-8-Tetradecadienoyl Coenzyme A in the mitochondria. 2,4-Dienoyl Coenzyme A Reductase (NADPH) (EC 1.3.1.34), encoded by DECR1. PMID 10407780, 7775433.
- Trans-2-Cis-8-Tetradecadienoyl Coenzyme A <=> Trans-3-Cis-8-Tetradecadienoyl Coenzyme A in the mitochondria. Dodecenoyl Coenzyme A Isomerase (EC 5.3.3.8), encoded by EHHADH or ECI1 or ECI2. PMID 10407780, 7775433.
- H2O + Trans-2-Cis-8-Tetradecadienoyl Coenzyme A <=> (3S)-3-Hydroxy-Cis-8-Tetradecenoyl Coenzyme A in the mitochondria. Enoyl Coenzyme A Hydratase (EC 4.2.1.17), encoded by HADHA or EHHADH or ECHS1 or HADHB. PMID 10407780, 7775433.
- NAD+ + (3S)-3-Hydroxy-Cis-8-Tetradecenoyl Coenzyme A <=> H+ + NADH + 3-Oxo-Cis-8-Tetradecenoyl Coenzyme A in the mitochondria. 3-Hydroxyacyl Coenzyme A Dehydrogenase (EC 1.1.1.35), encoded by HSD17B10 or EHHADH or HSD17B4 or HADH. PMID 10407780, 7775433.
- ATP + CoA + phytanic acid <=> AMP + PPi + 3(S)-Phytanoyl Coenzyme A in the peroxisome. Phytanate- Coenzyme A Ligase (EC 6.2.1.24), encoded by SLC27A2. PMID 11356164.
- AKG + O2 + 3(S)-Phytanoyl Coenzyme A => CO2 + succinate + 3(S)-2-Hydroxyphytanoyl Coenzyme A in the peroxisome. Phytanoyl Coenzyme A Dioxygenase (EC 1.14.11.18), encoded by PHYH. PMID 8954107.
- 3(S)-2-Hydroxyphytanoyl Coenzyme A <=> 2(S)-pristanal + formyl-CoA in the peroxisome. RE3072X (EC 1.2.1.3), encoded by HACL1. PMID 10468558.
- 2(S)-pristanal + H2O + NAD+ => 2 H+ + NADH + pristanic acid in the peroxisome. Long-Chain-Aldehyde Dehydrogenase (EC 1.2.1.48), no gene assigned. PMID 11356164, 9662422. MetaNetX MNXR95747. Closed in the default model.
- ATP + CoA + pristanic acid <=> (2S)-pristanoyl-CoA + AMP + PPi in the peroxisome. Long-Chain-Fatty-Acid- Coenzyme A Ligase (EC 6.2.1.3), encoded by ACSL4 or ACSL3 or SLC27A2 or ACSL1 or ACSL6 or ACSL5. PMID 11060359, 11356164.
- ATP + CoA + pristanic acid => AMP + PPi + Pristanoyl Coenzyme A in the peroxisome. Fatty Acid Activation (C15), Peroxisomal, encoded by SLC27A2. PMID 11591435, 10198260. MetaNetX MNXR99180.
- 3 CoA + 3 H2O + 3 NAD+ + 2 O2 + Pristanoyl Coenzyme A => acetyl-CoA + 5 H+ + 2 H2O2 + 3 NADH + 2 propanoyl-CoA + 4,8-Dimethylnonanoyl Coenzyme A in the peroxisome. Peroxisomal Lumped Long Chain Fatty Acid Oxidation (EC 3.1.4.17), encoded by ACAA1 and ACOX3 and EHHADH and HSD17B4. PMID 11591435, 12814641, 15599942, 1679347, 7487879, 8188243. MetaNetX MNXR102497.
- L-carnitine + 4,8-Dimethylnonanoyl Coenzyme A <=> CoA + 4,8-dimethylnonanoylcarnitine in the peroxisome. Carnitine Dimethyl Nonanoyl Transferase, Revsible, Peroxisomal (EC 2.3.1.7), encoded by CROT or CRAT. PMID 15464416, 7829107. MetaNetX MNXR96377.
- H2O + Pristanoyl Coenzyme A => CoA + H+ + pristanic acid in the peroxisome. Peroxisomal Acyl Coenzyme A Thioesterase, encoded by ACOT2. PMID 10944470. MetaNetX MNXR103327.
- CoA + H2O + NAD+ + O2 + Pristanoyl Coenzyme A => 4,8,12-trimethyltridecanoyl-CoA + H+ + H2O2 + NADH + propanoyl-CoA in the peroxisome. Fatty Acid Beta Oxidation (C15Br->C13Br), Peroxisomal, encoded by ACAA1 and ACOX3 and EHHADH and HSD17B4. PMID 11591435.
- 4,8,12-trimethyltridecanoyl-CoA + CoA + H2O + NAD+ + O2 => acetyl-CoA + H+ + H2O2 + NADH + 2,6,10-Trimethyl Undecanoyl Coenzyme A in the peroxisome. Fatty Acid Beta Oxidation (C13Br->C11Br), Peroxisomal, encoded by ACAA1 and ACOX3 and EHHADH and HSD17B4. PMID 11591435.
- CoA + H2O + NAD+ + O2 + 2,6,10-Trimethyl Undecanoyl Coenzyme A => H+ + H2O2 + NADH + propanoyl-CoA + 4,8-Dimethylnonanoyl Coenzyme A in the peroxisome. Fatty Acid Beta Oxidation (C11Br->C9Br), Peroxisomal, encoded by ACAA1 and ACOX3 and EHHADH and HSD17B4. PMID 11591435.
- (6Z,9Z,12Z,15Z)-octadecatetraenoyl-CoA + H+ + malonyl-CoA => CO2 + CoA + 3-keto-eicosa-8,11,14,17-all-cis-tetraenoyl-CoA in the endoplasmic reticulum. RE3110R (EC 3.3.2.9), encoded by ELOVL5 or ELOVL1 or ELOVL6 or ELOVL2. PMID 10970790.
- H+ + NADPH + 3-keto-eicosa-8,11,14,17-all-cis-tetraenoyl-CoA <=> NADP+ + 3(S)-hydroxy-all-cis-8,11,14,17-eicosatetraenoyl-CoA in the endoplasmic reticulum. RE3112R (EC 3.1.3.59), encoded by ELOVL1. PMID 10970790.
- 3(S)-hydroxy-all-cis-8,11,14,17-eicosatetraenoyl-CoA <=> H2O + eicosa-(2E,8Z,11Z,14Z,17Z)-pentaenoyl-CoA in the endoplasmic reticulum. RE3113R, encoded by ELOVL1. PMID 10970790.
- H+ + NADPH + eicosa-(2E,8Z,11Z,14Z,17Z)-pentaenoyl-CoA <=> (8Z,11Z,14Z,17Z)-eicosatetraenoyl-CoA + NADP+ in the endoplasmic reticulum. RE3106R, encoded by ELOVL1. PMID 10970790.
- (8Z,11Z,14Z,17Z)-eicosatetraenoyl-CoA + H+ + malonyl-CoA => CO2 + CoA + 3-oxo-docosa-10,13,16,19-all-cis-tetraenoyl-CoA in the endoplasmic reticulum. RE3170R, encoded by ELOVL5 or ELOVL1 or ELOVL6 or ELOVL2. PMID 10970790.
- H+ + NADPH + 3-oxo-docosa-10,13,16,19-all-cis-tetraenoyl-CoA <=> NADP+ + 3(S)-hydroxy-docosa-10,13,16,19-all-cis-tetraenoyl-CoA in the endoplasmic reticulum. RE3171R (EC 6.2.1.3), encoded by ELOVL1. PMID 10970790.
- 3(S)-hydroxy-docosa-10,13,16,19-all-cis-tetraenoyl-CoA <=> H2O + trans,cis,cis,cis,cis-2,10,13,16,19-docosapentaenoyl-CoA in the endoplasmic reticulum. RE3172R, encoded by ELOVL1. PMID 10970790.
- H+ + NADPH + trans,cis,cis,cis,cis-2,10,13,16,19-docosapentaenoyl-CoA <=> 10,13,16,19-docosatetraenoyl-CoA + NADP+ in the endoplasmic reticulum. RE3169R (EC 1.1.1.35), encoded by ELOVL1. PMID 10970790.
- 10,13,16,19-docosatetraenoyl-CoA + H+ + malonyl-CoA => CO2 + CoA + 3-oxo-tetracosa-12,15,18,21-all-cis-tetraenoyl-CoA in the endoplasmic reticulum. RE3174R, encoded by ELOVL5 or ELOVL1 or ELOVL6 or ELOVL2. PMID 10970790.

Subsystem: Fatty acid oxidation